Degradation of aromatic compounds - Erysipelothrix piscisicarius
KEGG pathway eri01220
Organism: Erysipelothrix piscisicarius (Prokaryotes > Bacteria > other Bacillota > Erysipelothrix)
Projected from a reference pathway through KEGG orthologs, so not all of it need apply to this organism.
Class: Pathway map

[Reactions]
* Catechol => 2-Hydroxymuconate semialdehyde. Catechol + Oxygen <=> 2-Hydroxymuconate semialdehyde (R00816, EC 1.13.11.2). Catalysed by catechol 2,3-dioxygenase: EEI45_01540.
* 4-Methylcatechol => 2-Hydroxy-5-methyl-cis,cis-muconic semialdehyde. 4-Methylcatechol + Oxygen <=> 2-Hydroxy-5-methyl-cis,cis-muconic semialdehyde (R05295, EC 1.13.11.2). Catalysed by catechol 2,3-dioxygenase: EEI45_01540.
* 2,3-Dihydroxytoluene => 2-Hydroxy-6-keto-2,4-heptadienoate. 2,3-Dihydroxytoluene + Oxygen <=> 2-Hydroxy-6-keto-2,4-heptadienoate (R04089, EC 1.13.11.2). Catalysed by catechol 2,3-dioxygenase: EEI45_01540.
* 3-Vinylcatechol => 2-Hydroxy-6-oxoocta-2,4,7-trienoate. 3-Vinylcatechol + Oxygen <=> 2-Hydroxy-6-oxoocta-2,4,7-trienoate (R05404, EC 1.13.11.2). Catalysed by catechol 2,3-dioxygenase: EEI45_01540.
